Naphthalene degradation in Runella slithyformis (strain ATCC 29530 / DSM 19594 / LMG 11500 / NCIMB 11436 / LSU 4)
Subsystem of Path2Models BMID000000140571, a genome-scale metabolic model of Runella slithyformis (strain ATCC 29530 / DSM 19594 / LMG 11500 / NCIMB 11436 / LSU 4). It holds 2 reactions and 1 gene.
The model assigns no subsystems; reactions are grouped by the KEGG pathway of their KEGG reaction, so a group may be only a fragment of its pathway. Arrows are two-way because the pipeline did not curate directions.

1. 1-hydroxymethylnaphthalene:NAD+ oxidoreductase (MNXR16994_i), EC 1.1.1.1
   H(+) + NADH(2-) + 1-naphthaldehyde <-> (1-naphthyl)methanol + NAD(+)  (intracellular)
   Genes: Runsl_3597

2. (2-naphthyl)methanol:NAD+ oxidoreductase (MNXR12173_i), EC 1.1.1.1, 1.1.1.90
   H(+) + NADH(2-) + 2-naphthaldehyde <-> (2-naphthyl)methanol + NAD(+)  (intracellular)
   Genes: Runsl_3597